34062.31 (emmamglass/PATHGENN): Tyrosine metabolism
Organism: Faucicola osloensis
3 reactions and 11 genes.
The model file names no subsystems; reactions are grouped by the subsystem or pathway that their identifiers have in BiGG, VMH, KEGG or MetaCyc, so a group may be only a fragment of its pathway.
Identifiers like mos:AXE82_08415 are KEGG genes, often of other species, which seem to stand in for this genome's matching genes.

1. 3,4-Dihydroxy-L-Phenylalanine:Oxygen 4,5-Oxidoreductase (Recyclizing), EC 1.13.11.-, 1.13.11.29
   L-Dopa + O2 → 4-(L-Alanin-3-yl)-2-hydroxy-cis,cis-muconate 6-semialdehyde + H+  (cytosol)
   Genes: mos:AXE82_08415

2. 3,4-Dihydroxyphenylglycolaldehyde Reductase, EC 1.1.1.1
   3,4-Dihydroxymandelaldehyde + NADH + H+ ⇌ 3,4-Dihydroxyphenylethyleneglycol + NAD  (cytosol)
   Genes: bul:BW21_1944 or mos:AXE82_08300 or ads:FPL17_06590 or ntn:D5366_07865 or mos:AXE82_00065 or cuu:BKK79_15640 or reh:H16_B1699 or scl:sce0475 or pspg:AK823_09560

3. 5-Carboxymethyl-2-Hydroxymuconate Delta2,Delta4-2-Oxo,Delta3-Isomerase, EC 5.3.3.10
   5-Carboxymethyl-2-hydroxymuconate ⇌ 5-Carboxy-2-oxohept-3-enedioate  (cytosol)
   Genes: mos:AXE82_04485